Clostridium sporogenes ATCC 15579 (maitevs/proyecto_redes): genome-scale metabolic model of Clostridium sporogenes ATCC 15579
File Clostridium_sporogenes_ATCC_15579_AGORA2_v2.01.xml in the GitHub repository maitevs/proyecto_redes.

The model has 1407 reactions, 1190 metabolites and 911 genes. Metabolites by compartment: cytosol 1021, extracellular 169.
The model file names no subsystems; reactions are grouped by the subsystem or pathway that their identifiers have in BiGG, VMH, KEGG or MetaCyc, so a group may be only a fragment of its pathway.

Subsystems (reactions, genes):
- Exchange and demand reactions: 183, 0
- Glycerophospholipid metabolism: 181, 21
- Transport, extracellular: 115, 87
- Cofactor and Prosthetic Group Biosynthesis: 95, 81
- Fatty acid synthesis: 76, 9
- Transport: 76, 115
- Cell wall biosynthesis: 54, 11
- Nucleotide Salvage Pathway: 51, 38
- Cell Envelope Biosynthesis: 48, 26
- Alternate Carbon Metabolism: 31, 38
- Arginine and proline metabolism: 27, 46
- Glycolysis / Gluconeogenesis: 22, 28
- Purine and Pyrimidine Biosynthesis: 20, 25
- Peptide metabolism: 15, 7
- Exchange/demand reaction: 14, 124
- Valine, leucine, and isoleucine metabolism: 13, 14
- Histidine metabolism: 13, 11
- Folate Metabolism: 13, 12
- Tyrosine, Tryptophan, and Phenylalanine Metabolism: 13, 18
- Citric Acid Cycle: 12, 10
- Pyrimidine synthesis: 12, 2
- Nucleotide interconversion: 11, 6
- Pyruvate metabolism: 11, 20
- Phenylalanine metabolism: 11, 16
- Pyrimidine catabolism: 10, 9
- Reactions with no subsystem: 10, 9
- Pentose phosphate pathway: 10, 12
- Butanoate metabolism: 10, 14
- Threonine and Lysine Metabolism: 10, 12
- Methionine Metabolism: 9, 11
- Vitamins and Cofactor Biosynthesis: 9, 9
- Tyrosine metabolism: 9, 13
- Alanine and Aspartate Metabolism: 8, 15
- Methionine and cysteine metabolism: 8, 14
- Tryptophan metabolism: 8, 10
- Porphyrin and chlorophyll metabolism: 7, 9
- Oxidative Phosphorylation: 7, 5
- Membrane Lipid Metabolism: 7, 5
- Glutamate metabolism: 6, 9
- Glycine, serine, alanine, and threonine metabolism: 6, 9
- Terpenoid backbone biosynthesis: 6, 3
- Lysine metabolism: 6, 6
- Aminosugar metabolism: 5, 7
- Glycine and Serine Metabolism: 5, 7
- Starch and sucrose metabolism: 5, 5
- Ubiquinone and other terpenoid-quinone biosynthesis: 5, 4
- TETRAHYDROBIOPTERIN METABOLISM: 4, 2
- Vitamin B12 metabolism: 4, 4
- Cysteine Metabolism: 4, 11
- Nitrogen metabolism: 4, 4
- NAD Metabolism: 4, 3
- Stickland Reaction: 4, 0
- Drug metabolism: 4, 2
- Cofactor biosynthesis: Thiamine (B1): 4, 4
- COA SYNTHESIS: 3, 4
- Anaplerotic Reactions: 3, 3
- Pentose and glucuronate interconversions: 3, 4
- Amino Acid Metabolism: 3, 4
- Nucleotide Metabolism: 3, 3
- Glyoxylate and dicarboxylate metabolism: 3, 3
- Selenoamino acid metabolism: 2, 4
- Purine catabolism: 2, 5
- UREA CYCLE: 2, 1
- Purine synthesis: 2, 2
- Valine, leucine and isoleucine degradation: 2, 0
- Central Metabolism: 2, 2
- Teichoic acid biosynthesis: 2, 1
- Purine metabolism: 2, 1
- ATP-driven transport: 2, 2
- Gluconeogenesis: 2, 1
- Respiration: 2, 8
- Biotin metabolism: 2, 3
- Folate biosynthesis: 2, 2
- Riboflavin metabolism: 2, 2
- Peptidoglycan Metabolism: 2, 3
- Thiamine metabolism: 2, 2
- Alanine, aspartate and glutamate metabolism: 2, 3
- Nucleotides: 1, 2
- Pyrimidine metabolism: 1, 2
- Lipids: 1, 4
- Naphthalene degradation: 1, 1
- TCA cycle: 1, 1
- Cofactor biosynthesis: Vitamin B12: 1, 1
- Biosynthesis of siderophore group nonribosomal peptides: 1, 1
- PEP-dependent transporter: 1, 4
- beta-Alanine metabolism: 1, 1
- One carbon pool by folate: 1, 2
- Amino acids and related molecules: 1, 1
- Ubiquinone Biosynthesis: 1, 2
- Tetrahydrobiopterin: 1, 1
- Fructose and mannose metabolism: 1, 1
- Heme synthesis: 1, 0
- Cholesterol metabolism: 1, 1
- Galactose metabolism: 1, 1
- Alternate Carbon and Nitrogen source, Dipeptide Metabolism: 1, 7
- Lipopolysaccharide Biosynthesis / Recycling: 1, 1
- Nucleotides and nucleic acids: 1, 1
- Vitamin B6 metabolism: 1, 1
- CoA Biosynthesis: 1, 1
- ROS Detoxification: 1, 3
- Cofactor and Prosthetic Group Metabolism: 1, 3
- Sulfur metabolism: 1, 3
- Aminosugars metabolism: 1, 2
- Nicotinate and nicotinamide metabolism: 1, 1
- Energy Production and Conversion: 1, 3
- Fatty Acid Degradation: 1, 2
- Fatty acid activation: 1, 2
- Glycine, serine and threonine metabolism: 1, 2
- Methylglyoxal Metabolism: 1, 1
- Putative Transporters: 1, 1
- LIPOATE METABOLISM: 1, 3
- Transport, Inner Membrane: 1, 3
- Propanoate metabolism: 1, 2
- Coenzymes and prosthetic groups: 1, 0
- Glycerolipid metabolism: 1, 1
- Peptidoglycan biosynthesis: 1, 8
- Citrate cycle (TCA cycle): 1, 1

Biomass reaction Biomass0: 0.0079397 10-Formyltetrahydrofolate + 0.0079397 2-Demethylmenaquinone 8 + 0.0079397 5-Methyltetrahydrofolate + 0.0079397 Acyl carrier protein + 0.0018061 Peptidoglycan polymer (n subunits) + 0.0079397 Adenosylcobalamin + 0.0018061 Anteisoheptadecanoyllipoteichoic acid (n=24), linked, unsubstituted + 0.0018061 Anteisoheptadecanoyllipoteichoic acid (n=24), linked,-N-acetyl-D-glucosamine + 0.0018061 Anteisoheptadecanoyllipoteichoic acid (n=24), linked,-D-alanine substituted + 0.0018061 Anteisoheptadecanoyllipoteichoic acid (n=24), linked, glucose substituted + 0.26756 L-alanine + 0.0079397 S-Adenosyl-L-methionine + 0.1934 L-arginine + 0.14833 L-asparagine + 0.14833 L-aspartate + 41.2914 ATP-energy + 0.0079397 Calcium(2+) + 0.0079397 Chloride + 0.0085871 Cardiolipin (tetraoctadecanoyl, n-C18:0) + 0.0085871 Cardiolipin (14-methyl-hexadecanoyl, anteiso-C17) + 0.0085871 Cardiolipin (15-methyl-hexadecanoyl, iso-C17) + 0.0079397 Coenzyme A + 0.0079397 Co2+ + 0.026124 CTP + 0.0079397 Cu2+ + 0.056954 L-cysteine + 0.013437 DATP + 0.013437 DCTP + 0.013437 DGTP + DNA replication + 0.013437 DTTP + 0.0079397 Flavin adenine dinucleotide oxidized + 0.0079397 Fe2+ + 0.0079397 Fe3+ + 0.26101 L-glutamine + 0.26101 L-glutamate + 0.40933 Glycine + 0.0018061 Glycerol teichoic acid (n=45), linked, unsubstituted + 0.0018061 Glycerol teichoic acid (n=45), linked,-D-ala substituted + 0.0018061 Glycerol teichoic acid (n=45), linked, glucose substituted + 0.0079397 Reduced glutathione + 0.042403 GTP + 37.16 Water + 0.081948 L-histidine + 0.0018061 Isoheptadecanoyllipoteichoic acid (n=24), linked, unsubstituted + 0.0018061 Isoheptadecanoyllipoteichoic acid (n=24), linked,-N-acetyl-D-glucosamine + 0.0018061 Isoheptadecanoyllipoteichoic acid (n=24), linked,-D-alanine substituted + 0.0018061 Isoheptadecanoyllipoteichoic acid (n=24), linked, glucose substituted + 0.27043 L-isoleucine + 0.0079397 Potassium + 0.34746 L-leucine + 0.3237 L-lysine + 0.1135 L-methionine + 0.0079397 Magnesium (Mg2+) + 0.0079397 Mn2+ + 0.0079397 Menaquinone 8 + 0.0079397 Nicotinamide adenine dinucleotide + 0.0079397 Nicotinamide adenine dinucleotide phosphate + 0.0085871 Phosphatidylethanolamine (dioctadecanoyl, n-C18:0) + 0.0085871 peai17 + 0.0085871 pei17 + 0.0085871 Phosphatidylglycerol (dioctadecanoyl, n-C18:0) + 0.0085871 Phosphatidylglycerol (14-methyl-hexadecanoyl, anteiso-C17) + 0.0085871 Phosphatidylglycerol (15-methyl-hexadecanoyl, iso-C17) + 0.17619 L-phenylalanine + 0.0079397 Protoheme + 0.16103 L-proline + Protein biosynthesis + 0.0079397 Putrescine + 0.0079397 Pyridoxal 5-phosphate + 0.0079397 Ubiquinone-8 + 0.0079397 Riboflavin + RNA transcription + 0.21675 L-serine + 0.0079397 Siroheme + 0.0079397 Sulfate + 0.0079397 Spermidine + 0.0018061 Stearoyllipoteichoic acid (n=24), linked, unsubstituted + 0.0018061 Stearoyllipoteichoic acid (n=24), linked,-N-acetyl-D-glucosamine + 0.0018061 Stearoyllipoteichoic acid (n=24), linked,-D-alanine substituted + 0.0018061 Stearoyllipoteichoic acid (n=24), linked, glucose substituted + 0.0018061 Minor teichoic acid (acetylgalactosamine glucose phosphate, n=30) + 0.0079397 5,6,7,8-Tetrahydrofolate + 0.0079397 Thiamine diphosphate + 0.18684 L-threonine + 0.054496 L-tryptophan + 0.11104 L-tyrosine + 0.0018061 Undecaprenyl diphosphate + 0.001806 UDP-D-glucuronate + 0.028225 UTP + 0.30772 L-valine + 0.0079397 Zinc => 0.0072242 Peptidoglycan polymer (n-1 subunits) + 41.257 ADP + 0.0079397 Apoprotein [Acyl Carrier Protein] + Produced biomass + 0.0079397 Cobinamide + 0.0079397 5,6-Dimethylbenzimidazole + 41.257 Proton + 41.2491 Hydrogenphosphate + 0.18489 Diphosphate